iTM686_sbml3 (SystemsBioinformatics/cbmpy): Lipopolysaccharide biosynthesis
Organism: Synechocystis sp. PCC 6803
5 reactions and 4 genes.

1. UDP-N-acetylglucosamine acyltransferase (UAGAAT), EC 2.3.1.129
   (R)-3-Hydroxytetradecanoyl-[acyl-carrier protein] + UDP-N-acetyl-D-glucosamine <=> acyl carrier protein + UDP-3-O-(3-hydroxytetradecanoyl)-N-acetylglucosamine  (cytosol)
   Genes: sll0379

2. UDP-3-O-acetylglucosamine deacetylase (UHGADA), EC 3.5.1.-
   H2O + UDP-3-O-(3-hydroxytetradecanoyl)-N-acetylglucosamine => Acetate + UDP-3-O-(3-hydroxytetradecanoyl)-D-glucosamine  (cytosol)
   Genes: sll1508

3. UDP-3-O-(3-hydroxymyristoyl)glucosamine acyltransferase (U23GAAT), EC 2.3.1.-
   (R)-3-Hydroxytetradecanoyl-[acyl-carrier protein] + UDP-3-O-(3-hydroxytetradecanoyl)-D-glucosamine => H+ + acyl carrier protein + UDP-2,3-bis(3-hydroxytetradecanoyl)glucosamine  (cytosol)
   Genes: slr0776

4. UDP-sugar hydrolase (USHD), EC 3.6.1.54
   H2O + UDP-2,3-bis(3-hydroxytetradecanoyl)glucosamine => 2 H+ + 2,3-Bis(3-hydroxytetradecanoyl)-beta-D-glucosaminyl 1-phosphate + UMP  (cytosol)

5. Lipid A disaccaride synthase (LPADSS), EC 2.4.1.182
   2,3-Bis(3-hydroxytetradecanoyl)-beta-D-glucosaminyl 1-phosphate + UDP-2,3-bis(3-hydroxytetradecanoyl)glucosamine => H+ + UDP + Lipid A Disaccharide  (cytosol)
   Genes: slr0015